A KEGG organism pathway
Organism: Leishmania braziliensis (Eukaryotes > Protists > Euglenozoa > Kinetoplasts) (part 1 of 2)
The steps and any description are KEGG's general ones. This genome's genes are matched to them by orthology.

[Reaction sequence 1 (genes listed for only part of it)]
(1) trans,trans-Farnesyl diphosphate <=> Presqualene diphosphate. 2 trans,trans-Farnesyl diphosphate <=> Diphosphate + Presqualene diphosphate (R00702, EC 2.5.1.21). Catalysed by farnesyl-diphosphate farnesyltransferase: LBRM_31_3310.
(2) Presqualene diphosphate <=> Squalene. Presqualene diphosphate + NADPH + H+ <=> Diphosphate + Squalene + NADP+ (R02872, EC 2.5.1.21). Catalysed by farnesyl-diphosphate farnesyltransferase: LBRM_31_3310.
(3) Squalene <=> (S)-2,3-Epoxysqualene. Squalene + Oxygen + [Reduced NADPH---hemoprotein reductase] <=> (S)-2,3-Epoxysqualene + [Oxidized NADPH---hemoprotein reductase] + H2O (R02874, EC 1.14.14.17). Catalysed by squalene monooxygenase: LBRM_13_1480.
(4) (S)-2,3-Epoxysqualene <=> Lanosterol (R03199, EC 5.4.99.7). Catalysed by lanosterol synthase: LBRM_06_0650.
(5) Lanosterol <=> 4,4-Dimethyl-5alpha-cholesta-8,14,24-trien-3beta-ol. Lanosterol + 3 [Reduced NADPH---hemoprotein reductase] + 3 Oxygen <=> 4,4-Dimethyl-5alpha-cholesta-8,14,24-trien-3beta-ol + Formate + 3 [Oxidized NADPH---hemoprotein reductase] + 4 H2O (R05640, EC 1.14.14.154). Catalysed by sterol 14alpha-demethylase: LBRM_11_0880.
(6) 4,4-Dimethyl-5alpha-cholesta-8,14,24-trien-3beta-ol <=> 14-Demethyllanosterol. 14-Demethyllanosterol + NADP+ <=> 4,4-Dimethyl-5alpha-cholesta-8,14,24-trien-3beta-ol + NADPH + H+ (R05639, EC 1.3.1.70). Catalysed by Delta14-sterol reductase: LBRM_32_2550.
(7) 14-Demethyllanosterol <=> 4alpha-Methylzymosterol-4-carboxylate. Reaction R07509. No gene is listed for this step.
(8) 4alpha-Methylzymosterol-4-carboxylate <=> 3-Keto-4-methylzymosterol. Reaction R07494. No gene is listed for this step.
(9) 3-Keto-4-methylzymosterol <=> 4alpha-Methylzymosterol. Reaction R07495. No gene is listed for this step.
(10) 4alpha-Methylzymosterol <=> 4alpha-Carboxy-5alpha-cholesta-8,24-dien-3beta-ol. Reaction R12403. No gene is listed for this step.
(11) 4alpha-Carboxy-5alpha-cholesta-8,24-dien-3beta-ol <=> Zymosterone. Reaction R12404. No gene is listed for this step.
(12) Zymosterone <=> Zymosterol. Reaction R12405. No gene is listed for this step.
(13) Zymosterol <=> Fecosterol. S-Adenosyl-L-methionine + Zymosterol <=> S-Adenosyl-L-homocysteine + Fecosterol (R04427, EC 2.1.1.41). Catalysed by sterol 24-C-methyltransferase: LBRM_35_2600.
(14) Fecosterol <=> Episterol (R07497). Catalysed by C-8 sterol isomerase: LBRM_29_2120.
(15) Episterol <=> 5-Dehydroepisterol. Episterol + 2 Ferrocytochrome b5 + Oxygen + 2 H+ <=> 5-Dehydroepisterol + 2 Ferricytochrome b5 + 2 H2O (R07491, EC 1.14.19.20). Catalysed by Delta7-sterol 5-desaturase: LBRM_23_1420.
(16) 5-Dehydroepisterol <=> Ergosta-5,7,22,24(28)-tetraen-3beta-ol. Reaction R07506. No gene is listed for this step.
(17) Ergosta-5,7,22,24(28)-tetraen-3beta-ol <=> Ergosterol. Ergosterol + NADP+ <=> Ergosta-5,7,22,24(28)-tetraen-3beta-ol + NADPH + H+ (R05641, EC 1.3.1.71). Catalysed by Delta24(24(1))-sterol reductase: LBRM_33_0720.
(18) Ergosterol => Vitamin D2. Ergosterol + hn <=> Vitamin D2 (R03677). Non-enzymatic.

[Reaction sequence 2 (genes listed for only part of it)]
(1) Acetyl-CoA <=> Acetoacetyl-CoA. 2 Acetyl-CoA <=> CoA + Acetoacetyl-CoA (R00238, EC 2.3.1.16). Catalysed by acetyl-CoA acyltransferase: LBRM_23_0840, LBRM_31_1840.
(2) Acetoacetyl-CoA + Acetyl-CoA <=> (S)-3-Hydroxy-3-methylglutaryl-CoA. Reaction R01978. No gene is listed for this step.
(3) (S)-3-Hydroxy-3-methylglutaryl-CoA <=> (R)-Mevalonate. (R)-Mevalonate + CoA + 2 NADP+ <=> (S)-3-Hydroxy-3-methylglutaryl-CoA + 2 NADPH + 2 H+ (R02082, EC 1.1.1.34). Catalysed by hydroxymethylglutaryl-CoA reductase (NADPH): LBRM_30_3180.
(4) (R)-Mevalonate <=> (R)-5-Phosphomevalonate. ATP + (R)-Mevalonate <=> ADP + (R)-5-Phosphomevalonate (R02245, EC 2.7.1.36). Catalysed by mevalonate kinase: LBRM_31_0720.
(5) (R)-5-Phosphomevalonate <=> (R)-5-Diphosphomevalonate. ATP + (R)-5-Phosphomevalonate <=> ADP + (R)-5-Diphosphomevalonate (R03245, EC 2.7.4.2). Catalysed by phosphomevalonate kinase: LBRM_15_1450.
(6) (R)-5-Diphosphomevalonate <=> Isopentenyl diphosphate. ATP + (R)-5-Diphosphomevalonate <=> ADP + Orthophosphate + Isopentenyl diphosphate + CO2 (R01121, EC 4.1.1.33). Catalysed by diphosphomevalonate decarboxylase: LBRM_18_0030.
(7) Isopentenyl diphosphate <=> Dimethylallyl diphosphate (R01123, EC 5.3.3.2). Catalysed by isopentenyl-diphosphate Delta-isomerase: LBRM_34_5270.

[Reaction sequence 3 (genes listed for only part of it)]
(1) Acetyl-CoA + Oxaloacetate <=> Citrate. Citrate + CoA <=> Acetyl-CoA + H2O + Oxaloacetate (R00351, EC 2.3.3.1). Catalysed by citrate synthase: LBRM_18_0760, LBRM_18_0770.
(2) Citrate <=> cis-Aconitate. Citrate <=> cis-Aconitate + H2O (R01325, EC 4.2.1.3). Catalysed by aconitate hydratase: LBRM_18_0570.
(3) cis-Aconitate <=> Isocitrate. Isocitrate <=> cis-Aconitate + H2O (R01900, EC 4.2.1.3). Catalysed by aconitate hydratase: LBRM_18_0570.
(4) Isocitrate <=> Glyoxylate. Reaction R00479. No gene is listed for this step.
(5) Acetyl-CoA + Glyoxylate => (S)-Malate. Reaction R00472 or R00473 then R10612. No gene is listed for this step.
(6) (S)-Malate <=> Oxaloacetate. (S)-Malate + NAD+ <=> Oxaloacetate + NADH + H+ (R00342, EC 1.1.1.37). Catalysed by malate dehydrogenase: cMDH (LBRM_28_3070); malate dehydrogenase: LBRM_19_1020, mMDH (LBRM_20_0010), LBRM_20_0020, LBRM_20_0030, LBRM_20_0040.

[Reaction sequence 4 (genes listed for only part of it)]
(1) L-Aspartate <=> 4-Phospho-L-aspartate. Reaction R00480. No gene is listed for this step.
(2) 4-Phospho-L-aspartate <=> L-Aspartate 4-semialdehyde. Reaction R02291. No gene is listed for this step.
(3) L-Aspartate 4-semialdehyde <=> L-Homoserine. L-Homoserine + NAD+ <=> L-Aspartate 4-semialdehyde + NADH + H+ (R01773, EC 1.1.1.3). Catalysed by homoserine dehydrogenase: LBRM_07_0270. Alternatively: L-Homoserine + NADP+ <=> L-Aspartate 4-semialdehyde + NADPH + H+ (R01775, EC 1.1.1.3). Catalysed by homoserine dehydrogenase: LBRM_07_0270.
(4) L-Homoserine <=> O-Phospho-L-homoserine. ATP + L-Homoserine <=> ADP + O-Phospho-L-homoserine (R01771, EC 2.7.1.39). Catalysed by homoserine kinase: LBRM_30_3070.
(5) O-Phospho-L-homoserine <=> L-Threonine. O-Phospho-L-homoserine + H2O <=> L-Threonine + Orthophosphate (R01466, EC 4.2.3.1). Catalysed by threonine synthase: LBRM_14_0350.

[Reaction sequence 5 (genes listed for only part of it)]
(1) Dimethylallyl diphosphate + Isopentenyl diphosphate <=> Geranyl diphosphate. Dimethylallyl diphosphate + Isopentenyl diphosphate <=> Diphosphate + Geranyl diphosphate (R01658, EC 2.5.1.1). Catalysed by farnesyl diphosphate synthase: FPPS (LBRM_22_1240).
(2) Geranyl diphosphate + Isopentenyl diphosphate <=> trans,trans-Farnesyl diphosphate. Geranyl diphosphate + Isopentenyl diphosphate <=> Diphosphate + trans,trans-Farnesyl diphosphate (R02003, EC 2.5.1.10). Catalysed by farnesyl diphosphate synthase: FPPS.
(3) trans,trans-Farnesyl diphosphate + Isopentenyl diphosphate <=> Geranylgeranyl diphosphate. Reaction R02061. No gene is listed for this step.

[Further reactions]
- Cycloartenol <=> 24-Methylidenecycloartanol. Cycloartenol + S-Adenosyl-L-methionine <=> 24-Methylidenecycloartanol + S-Adenosyl-L-homocysteine (R07481, EC 2.1.1.41). Catalysed by sterol 24-C-methyltransferase: LBRM_35_2600.
- Obtusifoliol <=> 4alpha-Methyl-5alpha-ergosta-8,14,24(28)-trien-3beta-ol. Obtusifoliol + 3 [Reduced NADPH---hemoprotein reductase] + 3 Oxygen <=> 4alpha-Methyl-5alpha-ergosta-8,14,24(28)-trien-3beta-ol + Formate + 3 [Oxidized NADPH---hemoprotein reductase] + 4 H2O (R05731, EC 1.14.14.154). Catalysed by sterol 14alpha-demethylase: LBRM_11_0880.
- 4alpha-Methyl-5alpha-ergosta-8,14,24(28)-trien-3beta-ol <=> 4alpha-Methylfecosterol. 4alpha-Methyl-5alpha-ergosta-8,14,24(28)-trien-3beta-ol + NADPH + H+ <=> 4alpha-Methylfecosterol + NADP+ (R07483, EC 1.3.1.70). Catalysed by Delta14-sterol reductase: LBRM_32_2550.
- Delta7-Avenasterol <=> 5-Dehydroavenasterol. Delta7-Avenasterol + 2 Ferrocytochrome b5 + Oxygen + 2 H+ <=> 5-Dehydroavenasterol + 2 Ferricytochrome b5 + 2 H2O (R07486, EC 1.14.19.20). Catalysed by Delta7-sterol 5-desaturase: LBRM_23_1420.
- 3-Oxo-OPC8-CoA <=> OPC6-CoA. OPC6-CoA + Acetyl-CoA <=> CoA + 3-Oxo-OPC8-CoA (R07891, EC 2.3.1.16). Catalysed by acetyl-CoA acyltransferase: LBRM_23_0840, LBRM_31_1840.
- 3-Oxo-OPC6-CoA <=> OPC4-CoA. OPC4-CoA + Acetyl-CoA <=> CoA + 3-Oxo-OPC6-CoA (R07895, EC 2.3.1.16). Catalysed by acetyl-CoA acyltransferase: LBRM_23_0840, LBRM_31_1840.
- 3-Oxo-OPC4-CoA <=> (+)-7-Isojasmonic acid CoA. (+)-7-Isojasmonic acid CoA + Acetyl-CoA <=> CoA + 3-Oxo-OPC4-CoA (R07899, EC 2.3.1.16). Catalysed by acetyl-CoA acyltransferase: LBRM_23_0840, LBRM_31_1840.
- 4-Coumarate <=> p-Coumaroyl-CoA. ATP + 4-Coumarate + CoA <=> AMP + Diphosphate + p-Coumaroyl-CoA (R01616, EC 6.2.1.12). Catalysed by 4-coumarate--CoA ligase: LBRM_19_1280.
- 3-Methyl-2-oxobutanoic acid <=> L-Valine. L-Valine + 2-Oxoglutarate <=> 3-Methyl-2-oxobutanoic acid + L-Glutamate (R01214, EC 2.6.1.42). Catalysed by branched-chain amino acid aminotransferase: LBRM_27_2210.
- (S)-3-Methyl-2-oxopentanoic acid <=> L-Isoleucine. L-Isoleucine + 2-Oxoglutarate <=> (S)-3-Methyl-2-oxopentanoic acid + L-Glutamate (R02199, EC 2.6.1.42). Catalysed by branched-chain amino acid aminotransferase: LBRM_27_2210.
- L-Glutamate <=> L-Glutamyl-tRNA(Glu). tRNA(Glu) + L-Glutamate + ATP <=> L-Glutamyl-tRNA(Glu) + Diphosphate + AMP (R05578, EC 6.1.1.17). Catalysed by glutamyl-tRNA synthetase: LBRM_30_3280.
- Coproporphyrinogen III <=> Protoporphyrinogen IX. Coproporphyrinogen III + Oxygen <=> Protoporphyrinogen IX + 2 CO2 + 2 H2O (R03220, EC 1.3.3.3). Catalysed by coproporphyrinogen III oxidase: LBRM_06_1260.
- Protoporphyrinogen IX <=> Protoporphyrin. Protoporphyrinogen IX + 3 Quinone <=> Protoporphyrin + 3 Hydroquinone (R09489, EC 1.3.5.3). Catalysed by menaquinone-dependent protoporphyrinogen oxidase: LBRM_06_1270.
- Protoporphyrin <=> Heme. Protoporphyrin + Fe2+ <=> Heme + 2 H+ (R00310, EC 4.98.1.1). Catalysed by protoporphyrin/coproporphyrin ferrochelatase: LBRM_17_1610.
- Glycine <=> L-Serine. 5,10-Methylenetetrahydrofolate + Glycine + H2O <=> Tetrahydrofolate + L-Serine (R00945, EC 2.1.2.1). Catalysed by glycine hydroxymethyltransferase: SHMT-S (LBRM_14_1490), SHMT-L (LBRM_28_2560).
- Glycine <=> Ammonia. Glycine + Tetrahydrofolate + NAD+ <=> 5,10-Methylenetetrahydrofolate + Ammonia + CO2 + NADH + H+ (R01221, EC 1.4.1.27). Catalysed by glycine cleavage system P protein (glycine dehydrogenase): LBRM_26_0050; dihydrolipoyl dehydrogenase: LBRM_31_0230, LBRM_31_2980, LBRM_31_2990, LBRM_32_3600; glycine cleavage system T protein (aminomethyltransferase): LBRM_35_4040; glycine cleavage system H protein: LBRM_34_4690.
- Riboflavin <=> FMN. ATP + Riboflavin <=> ADP + FMN (R00549, EC 2.7.1.26). Catalysed by riboflavin kinase: LBRM_34_3070.
- FMN <=> FAD. ATP + FMN <=> Diphosphate + FAD (R00161, EC 2.7.7.2). Catalysed by FAD synthetase: LBRM_28_0280.
- 2-Methoxy-6-all-trans-polyprenyl-1,4-benzoquinol <=> 5-Methoxy-2-methyl-3-(all-trans-polyprenyl)benzene-1,4-diol. S-Adenosyl-L-methionine + 2-Methoxy-6-all-trans-polyprenyl-1,4-benzoquinol <=> S-Adenosyl-L-homocysteine + 5-Methoxy-2-methyl-3-(all-trans-polyprenyl)benzene-1,4-diol (R09737, EC 2.1.1.201). Catalysed by 2-methoxy-6-polyprenyl-1,4-benzoquinol methylase: LBRM_35_5610.
- D-Fructose 6-phosphate <=> D-Mannose 6-phosphate. D-Mannose 6-phosphate <=> D-Fructose 6-phosphate (R00772, EC 5.3.1.8). Catalysed by mannose-6-phosphate isomerase: PMI (LBRM_32_1750).
- D-Mannose 6-phosphate <=> D-Mannose 1-phosphate (R01818, EC 5.4.2.8). Catalysed by phosphomannomutase: LBRM_35_2180.
- D-Mannose 1-phosphate <=> GDP-mannose. GTP + D-Mannose 1-phosphate <=> Diphosphate + GDP-mannose (R00885, EC 2.7.7.13). Catalysed by mannose-1-phosphate guanylyltransferase: GDPMP (LBRM_23_0120).
- L-Methionine <=> S-Adenosyl-L-methionine. Orthophosphate + Diphosphate + S-Adenosyl-L-methionine <=> ATP + L-Methionine + H2O (R00177, EC 2.5.1.6). Catalysed by S-adenosylmethionine synthetase: LBRM_30_3550.
- L-Tryptophan <=> Tryptamine. L-Tryptophan <=> Tryptamine + CO2 (R00685, EC 4.1.1.105, 4.1.1.28). Catalysed by aromatic-L-amino-acid/L-tryptophan decarboxylase: LBRM_30_2460.
- Ammonia <=> L-Glutamine. ATP + L-Glutamate + Ammonia <=> ADP + Orthophosphate + L-Glutamine (R00253, EC 6.3.1.2). Catalysed by glutamine synthetase: LBRM_06_0350.
- L-Glutamine <=> Carbamoyl phosphate. 2 ATP + L-Glutamine + HCO3- + H2O <=> 2 ADP + Orthophosphate + L-Glutamate + Carbamoyl phosphate (R00575, EC 6.3.5.5). Catalysed by carbamoyl-phosphate synthase: LBRM_16_0600.
- Phenylpyruvate <=> L-Phenylalanine. L-Phenylalanine + 2-Oxoglutarate <=> Phenylpyruvate + L-Glutamate (R00694, EC 2.6.1.1, 2.6.1.5). Catalysed by tyrosine aminotransferase: TAT (LBRM_35_2580); aspartate aminotransferase, cytoplasmic: LBRM_34_0810; aspartate aminotransferase, mitochondrial: LBRM_24_0370.
- O-Acetyl-L-serine + Hydrogen sulfide <=> L-Cysteine. O-Acetyl-L-serine + Hydrogen sulfide <=> L-Cysteine + Acetate (R00897, EC 2.5.1.47). Catalysed by cysteine synthase: LBRM_35_3820.
- trans,trans-Farnesyl diphosphate <=> S-Farnesyl protein. trans,trans-Farnesyl diphosphate + Protein-cysteine <=> S-Farnesyl protein + Diphosphate (R09844, EC 2.5.1.58). Catalysed by protein farnesyltransferase subunit beta: LBRM_26_1490; protein farnesyltransferase/geranylgeranyltransferase type-1 subunit alpha: LBRM_29_1920.
- S-Farnesyl protein <=> Protein C-terminal S-farnesyl-L-cysteine. S-Farnesyl protein + H2O <=> Protein C-terminal S-farnesyl-L-cysteine + Peptide (R09845, EC 3.4.24.84). Catalysed by STE24 endopeptidase: LBRM_27_0050; intramembrane prenyl-peptidase: LBRM_26_2620.
- Protein C-terminal S-farnesyl-L-cysteine <=> Protein C-terminal S-farnesyl-L-cysteine methyl ester. S-Adenosyl-L-methionine + Protein C-terminal S-farnesyl-L-cysteine <=> S-Adenosyl-L-homocysteine + Protein C-terminal S-farnesyl-L-cysteine methyl ester (R04496, EC 2.1.1.100). Catalysed by protein-S-isoprenylcysteine O-methyltransferase: LBRM_34_2940.
- Lanosterol <=> 4,4-Dimethyl-5alpha-cholesta-8,14,24-trien-3beta-ol. Lanosterol + 6 Reduced ferredoxin + 6 H+ + 3 Oxygen <=> 4,4-Dimethyl-5alpha-cholesta-8,14,24-trien-3beta-ol + Formate + 6 Oxidized ferredoxin + 4 H2O (R12323, EC 1.14.15.36). Catalysed by sterol 14alpha-demethylase: LBRM_11_0880.
- Acetyl-CoA <=> Malonyl-CoA. ATP + Acetyl-CoA + HCO3- <=> ADP + Orthophosphate + Malonyl-CoA (R00742, EC 6.4.1.2). Catalysed by acetyl-CoA carboxylase / biotin carboxylase 1: LBRM_31_3340.
- Acetaldehyde <=> Acetate. Acetaldehyde + NAD+ + H2O <=> Acetate + NADH + H+ (R00710, EC 1.2.1.3). Catalysed by aldehyde dehydrogenase (NAD+): LBRM_25_1100, LBRM_30_2880.
- Acetate <=> Acetyl-CoA. ATP + Acetate + CoA <=> AMP + Diphosphate + Acetyl-CoA (R00235, EC 6.2.1.1). Catalysed by acetyl-CoA synthetase: LBRM_23_0580, LBRM_23_0800.
- Propanoyl-CoA + Acetyl-CoA <=> 2-Methylacetoacetyl-CoA. Propanoyl-CoA + Acetyl-CoA <=> CoA + 2-Methylacetoacetyl-CoA (R00927, EC 2.3.1.16). Catalysed by acetyl-CoA acyltransferase: LBRM_23_0840, LBRM_31_1840.
- trans-Cinnamate <=> Cinnamoyl-CoA. ATP + trans-Cinnamate + CoA <=> AMP + Diphosphate + Cinnamoyl-CoA (R02255, EC 6.2.1.12). Catalysed by 4-coumarate--CoA ligase: LBRM_19_1280.
- Very-long-chain acyl-CoA + Malonyl-CoA <=> Very-long-chain 3-oxoacyl-CoA. Very-long-chain acyl-CoA + Malonyl-CoA <=> Very-long-chain 3-oxoacyl-CoA + CO2 + CoA (R10825, EC 2.3.1.199). Catalysed by elongation of very long chain fatty acids protein 6: LBRM_14_0630, LBRM_14_0650, LBRM_14_0670, LBRM_14_0690, LBRM_14_0720; elongation of very long chain fatty acids protein 4: LBRM_32_1310.
- Malonyl-CoA <=> Dodecanoyl-[acyl-carrier protein]. Malonyl-CoA + Acetyl-CoA <=> Dodecanoyl-[acyl-carrier protein] (R11671). Catalysed by 3-oxoacyl-[acyl-carrier protein] reductase: LBRM_27_2650.
- L-Aspartate <=> Oxaloacetate. L-Aspartate + 2-Oxoglutarate <=> Oxaloacetate + L-Glutamate (R00355, EC 2.6.1.1). Catalysed by aspartate aminotransferase, cytoplasmic: LBRM_34_0810; aspartate aminotransferase, mitochondrial: LBRM_24_0370.
- Oxaloacetate <=> Phosphoenolpyruvate. ATP + Oxaloacetate <=> ADP + Phosphoenolpyruvate + CO2 (R00341, EC 4.1.1.49). Catalysed by phosphoenolpyruvate carboxykinase (ATP): LBRM_27_1920.
- Pyruvate <=> Phosphoenolpyruvate. ATP + Pyruvate <=> ADP + Phosphoenolpyruvate (R00200, EC 2.7.1.40). Catalysed by pyruvate kinase: LBRM_34_0010, LBRM_34_0040, LBRM_34_0060.
- Pyruvate <=> Acetyl-CoA. Pyruvate + CoA + NAD+ <=> Acetyl-CoA + CO2 + NADH + H+ (R00209, EC 1.2.1.104). Catalysed by pyruvate dehydrogenase E1 component subunit alpha: LBRM_18_1410; dihydrolipoyl dehydrogenase: LBRM_31_0230, LBRM_31_2980, LBRM_31_2990, LBRM_32_3600; pyruvate dehydrogenase E2 component (dihydrolipoyllysine-residue acetyltransferase): LBRM_21_0610, LBRM_35_2870.
- Caffeate <=> Caffeoyl-CoA. ATP + Caffeate + CoA <=> AMP + Diphosphate + Caffeoyl-CoA (R01943, EC 6.2.1.12). Catalysed by 4-coumarate--CoA ligase: LBRM_19_1280.
- Ferulate <=> Feruloyl-CoA. ATP + Ferulate + CoA <=> AMP + Diphosphate + Feruloyl-CoA (R02194, EC 6.2.1.12). Catalysed by 4-coumarate--CoA ligase: LBRM_19_1280.
- Sinapate <=> Sinapoyl-CoA. ATP + Sinapate + CoA <=> AMP + Diphosphate + Sinapoyl-CoA (R02221, EC 6.2.1.12). Catalysed by 4-coumarate--CoA ligase: LBRM_19_1280.
- 5-Hydroxyferulic acid <=> 5-Hydroxyferuloyl-CoA. 5-Hydroxyferulic acid + CoA + ATP <=> 5-Hydroxyferuloyl-CoA + AMP + Diphosphate (R06583, EC 6.2.1.12). Catalysed by 4-coumarate--CoA ligase: LBRM_19_1280.
- 3,4-Dihydroxy-L-phenylalanine <=> Dopamine. 3,4-Dihydroxy-L-phenylalanine <=> Dopamine + CO2 (R02080, EC 4.1.1.28). Catalysed by aromatic-L-amino-acid/L-tryptophan decarboxylase: LBRM_30_2460.
- L-Tyrosine <=> 3-(4-Hydroxyphenyl)pyruvate. L-Tyrosine + 2-Oxoglutarate <=> 3-(4-Hydroxyphenyl)pyruvate + L-Glutamate (R00734, EC 2.6.1.1, 2.6.1.5). Catalysed by tyrosine aminotransferase: TAT; aspartate aminotransferase, cytoplasmic: LBRM_34_0810; aspartate aminotransferase, mitochondrial: LBRM_24_0370.
- L-Tyrosine <=> Tyramine. L-Tyrosine <=> Tyramine + CO2 (R00736, EC 4.1.1.28). Catalysed by aromatic-L-amino-acid/L-tryptophan decarboxylase: LBRM_30_2460.
- Dimethylallyl diphosphate <=> tRNA containing 6-isopentenyladenosine. Dimethylallyl diphosphate + tRNA adenine <=> Diphosphate + tRNA containing 6-isopentenyladenosine (R01122, EC 2.5.1.75). Catalysed by tRNA dimethylallyltransferase: LBRM_29_0970.
- Menaquinone <=> 2,3-Epoxymenaquinone. 2,3-Epoxymenaquinone + Dithiothreitol <=> Menaquinone + Oxidized dithiothreitol + H2O (R09992, EC 1.17.4.4). Catalysed by vitamin-K-epoxide reductase (warfarin-sensitive): LBRM_27_2370.
- Phylloquinone <=> Vitamin K1 epoxide. Phylloquinone + Oxidized dithiothreitol + H2O <=> Vitamin K1 epoxide + Dithiothreitol (R03511, EC 1.17.4.4). Catalysed by vitamin-K-epoxide reductase (warfarin-sensitive): LBRM_27_2370.
- 2-Oxoglutarate <=> Succinyl-CoA. 2-Oxoglutarate + CoA + NAD+ <=> Succinyl-CoA + CO2 + NADH + H+ (R08549, EC 1.2.1.105). Catalysed by 2-oxoglutarate dehydrogenase E1 component: LBRM_27_0960, LBRM_35_3700; dihydrolipoyl dehydrogenase: LBRM_31_0230, LBRM_31_2980, LBRM_31_2990, LBRM_32_3600; 2-oxoglutarate dehydrogenase E2 component (dihydrolipoamide succinyltransferase): LBRM_28_2620.
- L-Glutamate <=> L-Glutamyl 5-phosphate. ATP + L-Glutamate <=> ADP + L-Glutamyl 5-phosphate (R00239, EC 2.7.2.11). Catalysed by glutamate 5-kinase: LBRM_26_2640, LBRM_26_2670.
- Heme <=> Heme O. Heme + H2O + trans,trans-Farnesyl diphosphate <=> Heme O + Diphosphate (R07411, EC 2.5.1.141). Catalysed by heme o synthase: LBRM_23_1760.
- Heme O <=> Heme A. Heme O + H2O + 2 Acceptor <=> Heme A + 2 Reduced acceptor (R07412, EC 1.17.99.9). Catalysed by heme a synthase: LBRM_28_2890.
- 3-Phospho-D-glycerate <=> 3-Phospho-D-glyceroyl phosphate. ATP + 3-Phospho-D-glycerate <=> ADP + 3-Phospho-D-glyceroyl phosphate (R01512, EC 2.7.2.3). Catalysed by phosphoglycerate kinase: LBRM_20_4190, LBRM_30_3420.
- 3-Phospho-D-glycerate <=> 3-Phosphonooxypyruvate. 3-Phospho-D-glycerate + NAD+ <=> 3-Phosphonooxypyruvate + NADH + H+ (R01513, EC 1.1.1.95). Catalysed by D-3-phosphoglycerate dehydrogenase / 2-oxoglutarate reductase: LBRM_03_0050.
- L-Cystathionine <=> L-Homocysteine. L-Cystathionine + H2O <=> L-Homocysteine + Ammonia + Pyruvate (R01286, EC 4.4.1.13). Catalysed by kynurenine---oxoglutarate transaminase / cysteine-S-conjugate beta-lyase / glutamine---phenylpyruvate transaminase: LBRM_33_1600; cysteine-S-conjugate beta-lyase: LBRM_14_0470, CD (LBRM_32_2880).
- L-Homocysteine <=> L-Methionine. 5-Methyltetrahydrofolate + L-Homocysteine <=> Tetrahydrofolate + L-Methionine (R00946, EC 2.1.1.13). Catalysed by 5-methyltetrahydrofolate--homocysteine methyltransferase: LBRM_07_0090.
- 2-Oxo-5-methylthiopentanoic acid <=> Homomethionine. 2-Oxo-5-methylthiopentanoic acid + L-Amino acid <=> Homomethionine + 2-Oxo acid (R08622, EC 2.6.1.-). Catalysed by branched-chain amino acid aminotransferase: LBRM_27_2210.
- L-Homocysteine <=> L-Methionine. 5-Methyltetrahydropteroyltri-L-glutamate + L-Homocysteine <=> Tetrahydropteroyltri-L-glutamate + L-Methionine (R04405, EC 2.1.1.14). Catalysed by 5-methyltetrahydropteroyltriglutamate--homocysteine methyltransferase: LBRM_31_0010.
- L-Homocysteine <=> L-Methionine. S-Methyl-L-methionine + L-Homocysteine <=> 2 L-Methionine (R11063, EC 2.1.1.10). Catalysed by homocysteine S-methyltransferase: LBRM_35_6610.

This pathway is Biosynthesis of secondary metabolites - Leishmania braziliensis.
KEGG pathway lbz01110
Class: Pathway map
